octane oxidation in an organism or community that the file does not name
Subsystem of BL (cumbof/muODE), a genome-scale metabolic model of an organism or community that the file does not name. It holds 59 reactions and 5 genes.

1. 2,5-dioxopentanoate:NADP+ 5-oxidoreductase, EC 1.2.1.3
   H2O + NADP + 2,5-Dioxopentanoate ⇌ 2 H+ + NADPH + 2-Oxoglutarate  (cytosol)
   Genes: CP001095_1_2300
   KEGG R00264; MetaNetX MNXR106443

2. Acetaldehyde:NAD+ oxidoreductase, EC 1.2.1.3
   H2O + NAD + Acetaldehyde → 2 H+ + NADH + Acetate  (cytosol)
   Genes: CP001095_1_2300
   KEGG R00710; MetaNetX MNXR95749

3. 3-aminopropanal:NAD+ oxidoreductase, EC 1.2.1.3
   2 H+ + NADH + beta-Alanine ⇌ H2O + NAD + 3-Aminopropanal  (cytosol)
   Genes: CP001095_1_2300
   KEGG R00904; MetaNetX MNXR95748

4. Butanoate:CoA ligase (AMP-forming), EC 6.2.1.2, 6.2.1.3
   ATP + CoA + Butyrate → PPi + H+ + AMP + Butyryl-CoA  (cytosol)
   Genes: CP001095_1_1054 or CP001095_1_1631 or CP001095_1_425 or CP001095_1_607
   KEGG R01176; MetaNetX MNXR106852

5. Palmitate:CoA ligase (AMP-forming), EC 6.2.1.2, 6.2.1.3
   ATP + CoA + Palmitate → PPi + H+ + AMP + Palmitoyl-CoA  (cytosol)
   Genes: CP001095_1_1054 or CP001095_1_1631 or CP001095_1_425 or CP001095_1_607
   KEGG R01280; MetaNetX MNXR99153

6. D-Glyceraldehyde:NAD+ oxidoreductase, EC 1.2.1.3
   H2O + NAD + D-Glyceraldehyde → 2 H+ + NADH + Glycerate  (cytosol)
   Genes: CP001095_1_2300
   KEGG R01752; MetaNetX MNXR100310

7. 4-Aminobutyraldehyde:NAD+ oxidoreductase, EC 1.2.1.3
   H2O + NADP + 4-Aminobutanal → 2 H+ + NADPH + GABA  (cytosol)
   Genes: CP001095_1_2300
   KEGG R01986; MetaNetX MNXR94991

8. 4-aminobutanal:NAD+ 1-oxidoreductase, EC 1.2.1.3
   H2O + NAD + 4-Aminobutanal → 2 H+ + NADH + GABA  (cytosol)
   Genes: CP001095_1_2300
   KEGG R02549; MetaNetX MNXR95191

9. Indole-3-acetaldehyde:NAD+ oxidoreductase, EC 1.2.1.3
   H2O + NAD + Indoleacetaldehyde ⇌ 2 H+ + NADH + Indoleacetate  (cytosol)
   Genes: CP001095_1_2300
   KEGG R02678; MetaNetX MNXR95744

10. 2-Propyn-1-al:NAD+ oxidoreductase, EC 1.2.1.3
   H2O + NAD + 2-Propyn-1-al ⇌ 2 H+ + NADH + Propynoate  (cytosol)
   Genes: CP001095_1_2300
   KEGG R02940; MetaNetX MNXR107839

11. D-Glucuronolactone:NAD+ oxidoreductase, EC 1.2.1.3
   2 H2O + NAD + Glucurone → 3 H+ + NADH + D-Glucarate  (cytosol)
   Genes: CP001095_1_2300
   KEGG R02957; MetaNetX MNXR95753

12. 4-Trimethylammoniobutanal:NAD+ 1-oxidoreductase, EC 1.2.1.3
   H2O + NAD + 4-Trimethylammoniobutanal ⇌ 2 H+ + NADH + gamma-butyrobetaine  (cytosol)
   Genes: CP001095_1_2300
   KEGG R03283; MetaNetX MNXR108074

13. 3,4-Dihydroxyphenylacetaldehyde:NAD+ oxidoreductase, EC 1.2.1.3
   H2O + NAD + Protocatechuatealdehyde ⇌ 2 H+ + NADH + Homoprotocatechuate  (cytosol)
   Genes: CP001095_1_2300
   KEGG R03300; MetaNetX MNXR94831

14. (S)-Methylmalonate semialdehyde:NAD+ oxidoreductase, EC 1.2.1.3
   H2O + NAD + 3-Oxo-2-methylpropanoate ⇌ 2 H+ + NADH + Methylmalonate  (cytosol)
   Genes: CP001095_1_2300

15. Imidazole acetaldehyde:NAD+ oxidoreductase, EC 1.2.1.3
   H2O + NAD + Imidazole acetaldehyde ⇌ 2 H+ + NADH + 4-Imidazoleacetate  (cytosol)
   Genes: CP001095_1_2300
   KEGG R04065; MetaNetX MNXR95745

16. 3alpha,7alpha-Dihydroxy-5beta-cholestan-26-al:NAD+ oxidoreductase, EC 1.2.1.3
   H2O + NAD + 3alpha,7alpha-Dihydroxy-5beta-cholestan-26-al ⇌ 2 H+ + NADH + 3alpha,7alpha-Dihydroxy-5beta-cholestanate  (cytosol)
   Genes: CP001095_1_2300
   KEGG R04506; MetaNetX MNXR108934

17. 3,4-Dihydroxymandelaldehyde:NAD+ oxidoreductase, EC 1.2.1.3
   H2O + NAD + 3,4-Dihydroxymandelaldehyde ⇌ 2 H+ + NADH + Dihydroxymandelic acid  (cytosol)
   Genes: CP001095_1_2300
   KEGG R04882; MetaNetX MNXR109188

18. 3-Methoxy-4-hydroxyphenylglycolaldehyde:NAD+ oxidoreductase, EC 1.2.1.3
   H2O + NAD + 3-Methoxy-4-hydroxyphenylglycolaldehyde ⇌ 2 H+ + NADH + Vanillylmandelic acid  (cytosol)
   Genes: CP001095_1_2300
   KEGG R04891; MetaNetX MNXR109196

19. 5-Hydroxyindoleacetaldehyde:NAD+ oxidoreductase, EC 1.2.1.3
   H2O + NAD + 5-Hydroxyindoleacetaldehyde ⇌ 2 H+ + NADH + 5-Hydroxyindoleacetate  (cytosol)
   Genes: CP001095_1_2300
   KEGG R04903; MetaNetX MNXR109205

20. N4-Acetylaminobutanal:NAD+ oxidoreductase, EC 1.2.1.3
   H2O + NAD + N4-Acetylaminobutanal ⇌ 2 H+ + NADH + 4-Acetamidobutanoate  (cytosol)
   Genes: CP001095_1_2300
   KEGG R05050; MetaNetX MNXR101805

21. Chloroacetaldehyde:NAD+ oxidoreductase, EC 1.2.1.3
   H2O + NAD + 2-Chloroethanal ⇌ 2 H+ + NADH + Chloroacetic acid  (cytosol)
   Genes: CP001095_1_2300
   KEGG R05286; MetaNetX MNXR109457

22. Aldehyde:NAD+ oxidoreductase, EC 1.2.1.3
   H2O + NAD + Perillaldehyde ⇌ 2 H+ + NADH + Perillic acid  (cytosol)
   Genes: CP001095_1_2300
   KEGG R06366; MetaNetX MNXR110183

23. FACOAL140(ISO), EC 6.2.1.2, 6.2.1.3
   ATP + CoA + fa1 → PPi + AMP + fa1coa  (cytosol)
   Genes: CP001095_1_1054 or CP001095_1_1631 or CP001095_1_425 or CP001095_1_607

24. FACOAL150(anteiso), EC 6.2.1.2, 6.2.1.3
   ATP + CoA + fa4 → PPi + AMP + fa4coa  (cytosol)
   Genes: CP001095_1_1054 or CP001095_1_1631 or CP001095_1_425 or CP001095_1_607

25. FACOAL150(ISO), EC 6.2.1.2, 6.2.1.3
   ATP + CoA + fa3 → PPi + AMP + fa3coa  (cytosol)
   Genes: CP001095_1_1054 or CP001095_1_1631 or CP001095_1_425 or CP001095_1_607

26. FACOAL160(ISO), EC 6.2.1.2, 6.2.1.3
   ATP + CoA + fa6 → PPi + AMP + fa6coa  (cytosol)
   Genes: CP001095_1_1054 or CP001095_1_1631 or CP001095_1_425 or CP001095_1_607

27. FACOAL170(anteiso), EC 6.2.1.2, 6.2.1.3
   ATP + CoA + fa12 → PPi + AMP + fa12coa  (cytosol)
   Genes: CP001095_1_1054 or CP001095_1_1631 or CP001095_1_425 or CP001095_1_607

28. FACOAL170(ISO), EC 6.2.1.2, 6.2.1.3
   ATP + CoA + fa11 → PPi + AMP + fa11coa  (cytosol)
   Genes: CP001095_1_1054 or CP001095_1_1631 or CP001095_1_425 or CP001095_1_607

29. acyl-coenzyme A ligase, EC 6.2.1.2, 6.2.1.3
   ATP + CoA + Myristic acid → PPi + H+ + AMP + Myristoyl-CoA  (cytosol)
   Genes: CP001095_1_1054 or CP001095_1_1631 or CP001095_1_425 or CP001095_1_607

30. fatty-acid-CoA ligase (decanoate transport via vectoral Co-A coupling), EC 6.2.1.2, 6.2.1.3
   ATP [cytosol] + CoA [cytosol] + H+ [extracellular space] + Decanoate [extracellular space] → PPi [cytosol] + 2 H+ [cytosol] + AMP [cytosol] + Decanoyl-CoA [cytosol]
   Genes: CP001095_1_1054 or CP001095_1_1631 or CP001095_1_425 or CP001095_1_607

31. fatty-acid-CoA ligase (dodecanoate transport via vectoral Co-A coupling), EC 6.2.1.2, 6.2.1.3
   ATP [cytosol] + CoA [cytosol] + H+ [extracellular space] + ddca [extracellular space] → PPi [cytosol] + 2 H+ [cytosol] + AMP [cytosol] + Lauroyl-CoA [cytosol]
   Genes: CP001095_1_1054 or CP001095_1_1631 or CP001095_1_425 or CP001095_1_607

32. fatty-acid-CoA ligase (tetradecanoate transport via vectoral Co-A coupling), EC 6.2.1.2, 6.2.1.3
   ATP [cytosol] + CoA [cytosol] + H+ [extracellular space] + Myristic acid [extracellular space] → PPi [cytosol] + 2 H+ [cytosol] + AMP [cytosol] + Myristoyl-CoA [cytosol]
   Genes: CP001095_1_1054 or CP001095_1_1631 or CP001095_1_425 or CP001095_1_607

33. fatty-acid-CoA ligase (tetradecenoate transport via vectoral Co-A coupling), EC 6.2.1.2, 6.2.1.3
   ATP [cytosol] + CoA [cytosol] + H+ [extracellular space] + tetradecenoate [extracellular space] → PPi [cytosol] + H+ [cytosol] + AMP [cytosol] + Tetradecenoyl-CoA [cytosol]
   Genes: CP001095_1_1054 or CP001095_1_1631 or CP001095_1_425 or CP001095_1_607

34. fatty-acid-CoA ligase (hexadecanoate transport via vectoral Co-A coupling), EC 6.2.1.2, 6.2.1.3
   ATP [cytosol] + CoA [cytosol] + H+ [extracellular space] + Palmitate [extracellular space] → PPi [cytosol] + 2 H+ [cytosol] + AMP [cytosol] + Palmitoyl-CoA [cytosol]
   Genes: CP001095_1_1054 or CP001095_1_1631 or CP001095_1_425 or CP001095_1_607

35. fatty-acid-CoA ligase (hexadecenoate transport via vectoral Co-A coupling), EC 6.2.1.2, 6.2.1.3
   ATP [cytosol] + CoA [cytosol] + H+ [extracellular space] + hexadecenoate [extracellular space] → PPi [cytosol] + H+ [cytosol] + AMP [cytosol] + Hexadecenoyl-CoA [cytosol]
   Genes: CP001095_1_1054 or CP001095_1_1631 or CP001095_1_425 or CP001095_1_607

36. fatty-acid-CoA ligase (octadecanoate transport via vectoral Co-A coupling), EC 6.2.1.2, 6.2.1.3
   ATP [cytosol] + CoA [cytosol] + H+ [extracellular space] + ocdca [extracellular space] → PPi [cytosol] + 2 H+ [cytosol] + AMP [cytosol] + strcoa [cytosol]
   Genes: CP001095_1_1054 or CP001095_1_1631 or CP001095_1_425 or CP001095_1_607

37. fatty-acid-CoA ligase (octadecenoate transport via vectoral Co-A coupling), EC 6.2.1.2, 6.2.1.3
   ATP [cytosol] + CoA [cytosol] + H+ [extracellular space] + octadecenoate [extracellular space] → PPi [cytosol] + H+ [cytosol] + AMP [cytosol] + Octadecenoyl-CoA [cytosol]
   Genes: CP001095_1_1054 or CP001095_1_1631 or CP001095_1_425 or CP001095_1_607

38. fatty-acid-CoA ligase (hexanoate transport via vectoral Co-A coupling), EC 6.2.1.2, 6.2.1.3
   ATP [cytosol] + CoA [cytosol] + H+ [extracellular space] + Hexanoate [extracellular space] → PPi [cytosol] + 2 H+ [cytosol] + AMP [cytosol] + Hexanoyl-CoA [cytosol]
   Genes: CP001095_1_1054 or CP001095_1_1631 or CP001095_1_425 or CP001095_1_607

39. fatty-acid-CoA ligase (octanoate transport via vectoral Co-A coupling), EC 6.2.1.2, 6.2.1.3
   ATP [cytosol] + CoA [cytosol] + H+ [extracellular space] + octanoate [extracellular space] → PPi [cytosol] + 2 H+ [cytosol] + AMP [cytosol] + Octanoyl-CoA [cytosol]
   Genes: CP001095_1_1054 or CP001095_1_1631 or CP001095_1_425 or CP001095_1_607

40. fatty-acid--CoA ligase (octadecynoate), EC 6.2.1.2, 6.2.1.3
   ATP + CoA + octadecynoate → PPi + AMP + Octadecynoyl-CoA  (cytosol)
   Genes: CP001095_1_1054 or CP001095_1_1631 or CP001095_1_425 or CP001095_1_607

41. acyl-coenzyme A ligase, EC 6.2.1.2, 6.2.1.3
   ATP + CoA + ocdca → PPi + H+ + AMP + strcoa  (cytosol)
   Genes: CP001095_1_1054 or CP001095_1_1631 or CP001095_1_425 or CP001095_1_607
   MetaNetX MNXR99164

42. acyl-coenzyme A ligase, EC 6.2.1.2, 6.2.1.3
   ATP + CoA + ddca → PPi + H+ + AMP + Lauroyl-CoA  (cytosol)
   Genes: CP001095_1_1054 or CP001095_1_1631 or CP001095_1_425 or CP001095_1_607
   MetaNetX MNXR120051

43. fatty-acid--CoA ligase (decanoate), peroxisomal, EC 6.2.1.2, 6.2.1.3
   ATP + CoA + Decanoate → PPi + H+ + AMP + Decanoyl-CoA  (cytosol)
   Genes: CP001095_1_1054 or CP001095_1_1631 or CP001095_1_425 or CP001095_1_607
   MetaNetX MNXR118203

44. 1-octanal dehydrogenase (NAD+), EC 1.2.1.3
   H2O + NAD + octanal ⇌ 2 H+ + NADH + octanoate  (cytosol)
   Genes: CP001095_1_2300
   MetaNetX MNXR95760

45. octanoyl-CoA ligase, EC 6.2.1.2, 6.2.1.3
   ATP + CoA + octanoate → PPi + H+ + AMP + Octanoyl-CoA  (cytosol)
   Genes: CP001095_1_1054 or CP001095_1_1631 or CP001095_1_425 or CP001095_1_607
   MetaNetX MNXR99205

46. fatty aldehyde dehydrogenase, EC 1.2.1.3
   H2O + NAD + 1-Octanal ⇌ 2 H+ + NADH + octanoate  (cytosol)
   Genes: CP001095_1_2300

47. fatty-acid--CoA ligase (Iso-C16:1), EC 6.2.1.2, 6.2.1.3
   ATP + CoA + Fatty acid (Iso-C16:1) ⇌ PPi + H+ + AMP + Iso-C16:1 CoA  (cytosol)
   Genes: CP001095_1_1054 or CP001095_1_1631 or CP001095_1_425 or CP001095_1_607

48. fatty-acid--CoA ligase (anteiso-C17:1), EC 6.2.1.2, 6.2.1.3
   ATP + CoA + Fatty acid (Anteiso-C17:1) ⇌ PPi + H+ + AMP + Anteiso-C17:1 CoA  (cytosol)
   Genes: CP001095_1_1054 or CP001095_1_1631 or CP001095_1_425 or CP001095_1_607

49. fatty-acid--CoA ligase (Iso-C17:1), EC 6.2.1.2, 6.2.1.3
   ATP + CoA + Fatty acid (Iso-C17:1) ⇌ PPi + H+ + AMP + Iso-C17:1 CoA  (cytosol)
   Genes: CP001095_1_1054 or CP001095_1_1631 or CP001095_1_425 or CP001095_1_607

50. fatty-acid--CoA ligase (Iso-C14:0), EC 6.2.1.2, 6.2.1.3
   ATP + CoA + fa1 → PPi + AMP + Iso-C14:0 CoA  (cytosol)
   Genes: CP001095_1_1054 or CP001095_1_1631 or CP001095_1_425 or CP001095_1_607

51. fatty-acid--CoA ligase (anteiso-C15:0), EC 6.2.1.2, 6.2.1.3
   ATP + CoA + fa4 → PPi + AMP + Anteiso-C15:0 CoA  (cytosol)
   Genes: CP001095_1_1054 or CP001095_1_1631 or CP001095_1_425 or CP001095_1_607

52. fatty-acid--CoA ligase (Iso-C15:0), EC 6.2.1.2, 6.2.1.3
   ATP + CoA + fa3 → PPi + AMP + Iso-C15:0 CoA  (cytosol)
   Genes: CP001095_1_1054 or CP001095_1_1631 or CP001095_1_425 or CP001095_1_607

53. fatty-acid--CoA ligase (Iso-C16:0), EC 6.2.1.2, 6.2.1.3
   ATP + CoA + fa6 → PPi + AMP + Iso-C16:0 CoA  (cytosol)
   Genes: CP001095_1_1054 or CP001095_1_1631 or CP001095_1_425 or CP001095_1_607

54. fatty-acid--CoA ligase (Iso-C17:0), EC 6.2.1.2, 6.2.1.3
   ATP + CoA + fa11 → PPi + AMP + Iso-C17:0 CoA  (cytosol)
   Genes: CP001095_1_1054 or CP001095_1_1631 or CP001095_1_425 or CP001095_1_607

55. octanal dehydrogenase, EC 1.2.1.3
   H2O + NAD + 1-Octanal → 2 H+ + NADH + octanoate  (cytosol)
   Genes: CP001095_1_2300
   MetaNetX MNXR95760

56. acyl coa transferase (c18:1(c9)), EC 6.2.1.2, 6.2.1.3
   ATP + CoA + Oleate → PPi + H+ + AMP + cis-octadec-9-enoyl-coa  (cytosol)
   Genes: CP001095_1_1054 or CP001095_1_1631 or CP001095_1_425 or CP001095_1_607
   MetaNetX MNXR122919

57. aldehyde dehydrogenase, putative / antiquitin, putative, EC 1.2.1.3
   H2O + NADP + Acetaldehyde → 2 H+ + NADPH + Acetate  (cytosol)
   Genes: CP001095_1_2300

58. 3-Butyn-1-al:NAD+ oxidoreductase, EC 1.2.1.3
   H2O + NAD + 3-Butyn-1-al ⇌ 2 H+ + NADH + 3-Butynoate  (cytosol)
   Genes: CP001095_1_2300

59. ALDEHYDE DEHYDROGENASE, EC 1.2.1.3
   H2O + NAD + 2-Oxopropanal → 2 H+ + Pyruvate + NADH  (cytosol)
   Genes: CP001095_1_2300

Genes: CP001095_1_2300, CP001095_1_1054, CP001095_1_1631, CP001095_1_425, CP001095_1_607